Amino Sugar and Nucleotide Sugar Metabolism I (SMP0450073)

Organism: Salmonella enterica subsp. enterica serovar Typhimurium str. LT2
Category: Metabolite Pathway / Metabolic
Propagated by homology from SMP0000905

Description
The synthesis of amino sugars and nucleotide sugars starts with the phosphorylation of N-Acetylmuramic acid (MurNac) through its transport from the periplasmic space to the cytoplasm. Once in the cytoplasm, MurNac and water undergo a reversible reaction through a N-acetylmuramic acid 6-phosphate etherase, producing a D-lactic acid and N-Acetyl-D-Glucosamine 6-phosphate. This latter compound can also be introduced into the cytoplasm through a phosphorylating PTS permase in the inner membrane that allows for the transport of N-Acetyl-D-glucosamine from the periplasmic space. N-Acetyl-D-Glucosamine 6-phosphate can also be obtained from chitin dependent reactions. Chitin is hydrated through a bifunctional chitinase to produce chitobiose. This in turn gets hydrated by a beta-hexosaminidase to produce N-acetyl-D-glucosamine. The latter undergoes an atp dependent phosphorylation leading to the production of N-Acetyl-D-Glucosamine 6-phosphate. N-Acetyl-D-Glucosamine 6-phosphate is then be deacetylated in order to produce Glucosamine 6-phosphate through a N-acetylglucosamine-6-phosphate deacetylase. This compound can either be isomerized or deaminated into Beta-D-fructofuranose 6-phosphate through a glucosamine-fructose-6-phosphate aminotransferase and a glucosamine-6-phosphate deaminase respectively. Glucosamine 6-phosphate undergoes a reversible reaction to glucosamine 1 phosphate through a phosphoglucosamine mutase. This compound is then acetylated through a bifunctional protein glmU to produce a N-Acetyl glucosamine 1-phosphate. N-Acetyl glucosamine 1-phosphate enters the nucleotide sugar synthesis by reacting with UTP and hydrogen ion through a bifunctional protein glmU releasing pyrophosphate and a Uridine diphosphate-N-acetylglucosamine.This compound can either be isomerized into a UDP-N-acetyl-D-mannosamine or undergo a reaction with phosphoenolpyruvic acid through UDP-N-acetylglucosamine 1-carboxyvinyltransferase releasing a phosphate and a UDP-N-Acetyl-alpha-D-glucosamine-enolpyruvate. UDP-N-acetyl-D-mannosamine undergoes a NAD dependent dehydrogenation through a UDP-N-acetyl-D-mannosamine dehydrogenase, releasing NADH, a hydrogen ion and a UDP-N-Acetyl-alpha-D-mannosaminuronate, This compound is then used in the production of enterobacterial common antigens. UDP-N-Acetyl-alpha-D-glucosamine-enolpyruvate is reduced through a NADPH dependent UDP-N-acetylenolpyruvoylglucosamine reductase, releasing a NADP and a UDP-N-acetyl-alpha-D-muramate. The latter is also involved in the D-glutamine and D-glutamate metabolism.